AGORA2 Bacteroides thetaiotaomicron dnLKV9: Pyruvate metabolism
Organism: Bacteroides thetaiotaomicron dnLKV9
20 reactions and 28 genes.

1. (R)-Acetoin racemase (ACTNR)
   (R)-Acetoin <=> (S)-Acetoin  (cytosol)
   Genes: C799_RS03995 or rpe

2. 2-Oxogluterate synthase (AKGS), EC 1.2.4.2, 1.8.1.4, 2.3.1.61
   CO2 + NADH + Succinyl-CoA => 2-Oxoglutarate + CoA + NAD+  (cytosol)
   Genes: WP_016266919.1

3. alcohol dehydrogenase (glycerol) (ALCD19), EC 1.1.1.1
   D-Glyceraldehyde + H+ + NADH <=> Glycerol + NAD+  (cytosol)
   Genes: FE838_RS16100

4. S lactate acetaldehyde lyase formate forming (LACL)
   L-lactate => Acetaldehyde + Formate  (cytosol)
   Genes: C799_RS05940 or C799_RS12435

5. Lactaldehyde reductase (glycolaldehyde) (LCAR2)
   glycolaldehyde + H+ + NADH <=> 1,2-Ethanediol + NAD+  (cytosol)
   Genes: C799_RS00860 or WP_008762704.1

6. Malic Enzyme (NADP) (ME2), EC 1.1.1.40
   L-malate + NADP+ => CO2 + NADPH + Pyruvate  (cytosol)
   Genes: C799_RS02570

7. 2-Hydroxyethylenedicarboxylate carboxy-lyase (pyruvate-forming) (2HEDCCL)
   CO2 + Pyruvate <=> enol-Oxaloacetate + H+  (cytosol)
   Genes: WP_016267449.1

8. D-Lactate Dehydrogenase (LDH_D), EC 1.1.1.28
   D-lactate + NAD+ <=> H+ + NADH + Pyruvate  (cytosol)
   Genes: C799_RS21395 or C799_RS21395

9. pyruvate formate lyase (PFL), EC 2.3.1.54
   CoA + Pyruvate => Acetyl-CoA + Formate  (cytosol)
   Genes: C799_RS13760 or (C799_RS16690 or C799_RS13755)

10. Acetyl-CoA:carbon-dioxide ligase (ADP-forming) (ACCOACL), EC 6.4.1.2
   Acetyl-CoA + Carboxybiotin-carboxyl-carrier protein => Holocarboxylase (biotin covalent bound to Lys residue of apoC) + Malonyl-CoA  (cytosol)
   Genes: (C799_RS02430 or C799_RS20795) and (C799_RS20795 or C799_RS02430)

11. Pyruvate-flavodoxin oxidoreductase (EC 1.2.7.-) (POR4), EC 1.2.7.1
   Acetyl-CoA + CO2 + Reduced ferredoxin <=> CoA + Oxidized ferredoxin + H+ + Pyruvate  (cytosol)
   Genes: C799_RS22340

12. pyruvate oxidase (POX), EC 1.2.2.2
   H2O + Pyruvate + Ubiquinone-8 => Acetate + CO2 + Ubiquinol-8  (cytosol)
   Genes: C799_RS22685

13. acetate kinase (ACKr), EC 2.7.2.1
   Acetate + ATP <=> Acetyl phosphate + ADP  (cytosol)
   Genes: C799_RS01215 or WP_016269790.1

14. phosphotransacetylase (PTAr), EC 2.3.1.8
   Acetyl-CoA + phosphate <=> Acetyl phosphate + CoA  (cytosol)
   Genes: C799_RS01220 or pta

15. Methylglyoxal Synthase (MGSA), EC 4.2.3.3
   Dihydroxyacetone phosphate => methylglyoxal + phosphate  (cytosol)
   Genes: C799_RS10240 or FE838_RS00230

16. Lactoylglutathione Lyase (LGTHL), EC 4.4.1.5
   Reduced glutathione + methylglyoxal => (R)-S-lactoylglutathionate(1-)  (cytosol)
   Genes: C799_RS21420 or WP_016267091.1

17. Hydroxyacylglutathione Hydrolase (GLYOX), EC 3.1.2.6
   H2O + (R)-S-lactoylglutathionate(1-) => Reduced glutathione + H+ + D-lactate  (cytosol)
   Genes: C799_RS18245

18. D-Lactate dehydrogenase irreversible (D_LACD), EC 1.1.2.4, 1.1.2.5
   2 Ferricytochrome c + D-lactate => 2 Ferrocytochrome C + 2 H+ + Pyruvate  (cytosol)
   Genes: C799_RS21395

19. D-lactate dehydrogenase (LDH_D2), EC 1.1.2.4
   D-lactate + Ubiquinone-8 => Pyruvate + Ubiquinol-8  (cytosol)
   Genes: C799_RS21395

20. phosphoenolpyruvate carboxylase (PPC), EC 4.1.1.31
   CO2 + H2O + Phosphoenolpyruvate => H+ + Oxaloacetate + phosphate  (cytosol)
   Genes: C799_RS16670